Cardiolipin Biosynthesis CL(14:0/16:0/i-19:0/25:0) (SMP0200071)

Organism: Homo sapiens
Category: Metabolic

Summary
Cardiolipin (CL) is an important component of the inner mitochondrial membrane where it constitutes about 20% of the total lipid composition. It is essential for the optimal function of numerous enzymes that are involved in mitochondrial energy metabolism (Wikipedia). Cardiolipin biosynthesis occurs mainly in the mitochondria, but there also exists an alternative synthesis route for CDP-diacylglycerol that takes place in the endoplasmic reticulum. This second route may supplement this pathway. All membrane-localized enzymes are coloured dark green in the image. First, dihydroxyacetone phosphate (or glycerone phosphate) from glycolysis is used by the cytosolic enzyme glycerol-3-phosphate dehydrogenase [NAD(+)] to synthesize sn-glycerol 3-phosphate. Second, the mitochondrial outer membrane enzyme glycerol-3-phosphate acyltransferase esterifies an acyl-group to the sn-1 position of sn-glycerol 3-phosphate to form 1-acyl-sn-glycerol 3-phosphate (lysophosphatidic acid or LPA). Third, the enzyme 1-acyl-sn-glycerol-3-phosphate acyltransferase converts LPA into phosphatidic acid (PA or 1,2-diacyl-sn-glycerol 3-phosphate) by esterifying an acyl-group to the sn-2 position of the glycerol backbone. PA is then transferred to the inner mitochondrial membrane to continue cardiolipin synthesis. Fourth, magnesium-dependent phosphatidate cytidylyltransferase catalyzes the conversion of PA into CDP-diacylglycerol. Fifth, CDP-diacylglycerol--glycerol-3-phosphate 3-phosphatidyltransferase synthesizes phosphatidylglycerophosphate (PGP). Sixth, phosphatidylglycerophosphatase and protein-tyrosine phosphatase dephosphorylates PGP to form phosphatidylglycerol (PG). Last, cardiolipin synthase catalyzes the synthesis of cardiolipin by transferring a phosphatidyl group from a second CDP-diacylglycerol to PG. It requires a divalent metal cation cofactor.

References
PMID 16678169, PMID 21173190, PMID 22409430, PMID 16460752, PMID 24549054, PMID 7772607, PMID 14702039, PMID 17974005